AGORA 1.03 Butyricimonas synergistica DSM 23225: Purine catabolism
Organism: Butyricimonas synergistica DSM 23225
9 reactions and 7 genes.

1. 5aizc decarboxylase
   5-amino-1-(5-phospho-D-ribosyl)imidazole-4-carboxylate + proton -> 5-amino-1-(5-phospho-D-ribosyl)imidazole + carbon dioxide  (cytosol)
   Genes: (unknown gene and g.29568.CDS.1707) or g.29568.CDS.1707

2. 5-Nucleotidase (IMP), EC 3.1.3.5, 3.1.3.99
   Water + IMP -> Inosine + hydrogenphosphate  (cytosol)
   Genes: g.29568.CDS.3520

3. Purine-Nucleoside Phosphorylase (Inosine), EC 2.4.2.1, 2.4.2.15
   Inosine + hydrogenphosphate <-> Hypoxanthine + alpha-D-Ribose 1-phosphate  (cytosol)
   Genes: g.29568.CDS.3651 or g.29568.CDS.3127

4. Purine-Nucleoside Phosphorylase (Deoxyinosine), EC 2.4.2.1, 2.4.2.4
   Deoxyinosine + hydrogenphosphate <-> 2-Deoxy-D-ribose 1-phosphate + Hypoxanthine  (cytosol)
   Genes: g.29568.CDS.3127 or g.29568.CDS.3651

5. Purine-Nucleoside Phosphorylase (Deoxyadenosine), EC 2.4.2.1
   2-deoxyadenosine + hydrogenphosphate <-> 2-Deoxy-D-ribose 1-phosphate + Adenine  (cytosol)
   Genes: g.29568.CDS.3651 or g.29568.CDS.3127

6. Purine-Nucleoside Phosphorylase (Deoxyguanosine), EC 2.4.2.1, 2.4.2.4
   Deoxyguanosine + hydrogenphosphate <-> 2-Deoxy-D-ribose 1-phosphate + Guanine  (cytosol)
   Genes: g.29568.CDS.3651 or g.29568.CDS.3127

7. Guanine Deaminase, EC 3.5.4.3
   Guanine + Water + proton -> Ammonium + Xanthine  (cytosol)
   Genes: g.29568.CDS.313

8. Xanthine phosphoribosyltransferase, reversible
   Diphosphate + Xanthosine 5-phosphate <-> 5-Phospho-alpha-D-ribose 1-diphosphate + Xanthine  (cytosol)
   Genes: g.29568.CDS.1947 or g.29568.CDS.713

9. Purine-Nucleoside Phosphorylase (Guanosine), EC 2.4.2.1, 2.4.2.15
   Guanosine + hydrogenphosphate <-> Guanine + alpha-D-Ribose 1-phosphate  (cytosol)
   Genes: g.29568.CDS.3127 or g.29568.CDS.3651

Genes: g.29568.CDS.1707, g.29568.CDS.313, g.29568.CDS.3520, g.29568.CDS.3651, g.29568.CDS.3127, g.29568.CDS.1947, g.29568.CDS.713